One subsystem of 28141.1048 (emmamglass/ProbioticsAndWomensHealth), a genome-scale metabolic model of Cronobacter sakazakii: 8 reactions and 11 genes.
The model file names no subsystems; reactions are grouped by the subsystem or pathway that their identifiers have in BiGG, VMH, KEGG or MetaCyc, so a group may be only a fragment of its pathway.
The model names genes by KEGG entries, such as csj:CSK29544_00810. These are probably homologs, not this organism's own genes.

1. Digalactosyl-diacylglycerol galactohydrolase, EC 3.2.1.22
   2,3-Di-O-acyl-1-O-(6-O-alpha-D-galactosyl-beta-D-galactosyl)-D- glycerol + H2O ⇌ MGDG + alpha-D-Galactose  (cytosol)
   Genes: csj:CSK29544_00810

2. D-Glyceraldehyde:Nad+ Oxidoreductase, EC 1.2.1.3
   H2O + NAD + D-Glyceraldehyde → NADH + 2 H+ + Glycerate  (cytosol)
   Genes: sld:T261_0279

3. Phosphatidylglycerol:Membrane-Derived-Oligosaccharide-D-Glucose Glycerophosphotransferase, EC 2.7.8.20
   Diglucosyl-diacylglycerol + Phosphatidylglycerol ⇌ Glycerophosphoglycoglycerolipid + 1,2-Diacyl-sn-glycerol  (cytosol)
   Genes: emi:Emin_0565

4. ATP:1,2-diacylglycerol 3-phosphotransferase, EC 2.7.1.107
   1,2-Diacyl-sn-glycerol + ATP ⇌ ADP + H+ + 1,2-diacyl-sn-glycerol 3-phosphate  (cytosol)
   Genes: rbs:RHODOSMS8_01807 or bthv:CQJ30_03620 or esa:ESA_00088

5. Monoacylglycerol Acylhydrolase, EC 3.1.1.23, 3.1.1.79
   Glyceride + H2O ⇌ Carboxylic acid + H+ + Glycerol  (cytosol)
   Genes: tra:Trad_1870

6. ATP:glycerol 3-phosphotransferase, EC 2.7.1.30
   ATP + Glycerol ⇌ ADP + H+ + Glycerol-3-phosphate  (cytosol)
   Genes: csj:CSK29544_00828

7. Glycerol:Nad+ 2-Oxidoreductase, EC 1.1.1.6
   NAD + Glycerol ⇌ NADH + H+ + Glycerone  (cytosol)
   Genes: ctu:CTU_05350 or cya:CYA_0992

8. ATP:glycerone phosphotransferase, EC 2.7.1.29
   ATP + Glycerone ⇌ ADP + H+ + Glycerone-phosphate  (cytosol)
   Genes: csj:CSK29544_00390

Subsystem: Glycerolipid metabolism